# Galactose metabolism - Salmonella enterica subsp. enterica serovar Cubana
KEGG pathway seec00052
Organism: Salmonella enterica subsp. enterica serovar Cubana (Prokaryotes > Bacteria > Enterobacteria > Salmonella)
Derived from the reference map by orthology, which does not show that the pathway is active here.
Class: Metabolism > Carbohydrate metabolism

## Galactose degradation, Leloir pathway, galactose => alpha-D-glucose-1P (module M00632, complete in this genome)
1. D-Galactose <=> alpha-D-Galactose (R10619, EC 5.1.3.3). Catalysed by aldose 1-epimerase: galM (CFSAN002050_10420), CFSAN002050_02975.
2. alpha-D-Galactose => alpha-D-Galactose 1-phosphate. ATP + alpha-D-Galactose <=> ADP + alpha-D-Galactose 1-phosphate (R01092, EC 2.7.1.6). Catalysed by galactokinase: CFSAN002050_10425.
3. alpha-D-Galactose 1-phosphate + UDP-glucose <=> UDP-alpha-D-galactose + D-Glucose 1-phosphate. UDP-glucose + alpha-D-Galactose 1-phosphate <=> D-Glucose 1-phosphate + UDP-alpha-D-galactose (R00955, EC 2.7.7.12). Catalysed by UDPglucose--hexose-1-phosphate uridylyltransferase: CFSAN002050_10430.
4. UDP-alpha-D-galactose <=> UDP-glucose. UDP-glucose <=> UDP-alpha-D-galactose (R00291, EC 5.1.3.2). Catalysed by UDP-glucose 4-epimerase: CFSAN002050_10435, CFSAN002050_17420.

## Galactonate degradation, De Ley-Doudoroff pathway, galactonate => glycerate-3P (module M00552, complete in this genome)
1. D-Galactonate => 2-Dehydro-3-deoxy-D-galactonate. D-Galactonate <=> 2-Dehydro-3-deoxy-D-galactonate + H2O (R03033, EC 4.2.1.6). Catalysed by galactonate dehydratase: CFSAN002050_02030, CFSAN002050_18290.
2. 2-Dehydro-3-deoxy-D-galactonate => 2-Dehydro-3-deoxy-6-phospho-D-galactonate. ATP + 2-Dehydro-3-deoxy-D-galactonate <=> ADP + 2-Dehydro-3-deoxy-6-phospho-D-galactonate (R03387, EC 2.7.1.58). Catalysed by 2-dehydro-3-deoxygalactonokinase: CFSAN002050_02040.
3. 2-Dehydro-3-deoxy-6-phospho-D-galactonate => D-Glyceraldehyde 3-phosphate. 2-Dehydro-3-deoxy-6-phospho-D-galactonate <=> Pyruvate + D-Glyceraldehyde 3-phosphate (R01064, EC 4.1.2.21). Catalysed by 2-dehydro-3-deoxyphosphogalactonate aldolase: CFSAN002050_02035.
4. D-Glyceraldehyde 3-phosphate => 3-Phospho-D-glyceroyl phosphate. D-Glyceraldehyde 3-phosphate + Orthophosphate + NAD+ <=> 3-Phospho-D-glyceroyl phosphate + NADH + H+ (R01061, EC 1.2.1.12). Catalysed by glyceraldehyde 3-phosphate dehydrogenase (phosphorylating): CFSAN002050_12850.
5. 3-Phospho-D-glyceroyl phosphate => 3-Phospho-D-glycerate. ATP + 3-Phospho-D-glycerate <=> ADP + 3-Phospho-D-glyceroyl phosphate (R01512, EC 2.7.2.3). Catalysed by phosphoglycerate kinase: CFSAN002050_21700.

## Further reactions
  D-Tagatose 6-phosphate <=> D-Tagatose 1,6-bisphosphate. D-Tagatose 6-phosphate + ATP <=> D-Tagatose 1,6-bisphosphate + ADP (R03236, EC 2.7.1.11). Catalysed by 6-phosphofructokinase 1: CFSAN002050_03200; 6-phosphofructokinase 2: CFSAN002050_13030.
  D-Tagatose 1,6-bisphosphate <=> Glycerone phosphate + D-Glyceraldehyde 3-phosphate (R01069, EC 4.1.2.40). Catalysed by tagatose 1,6-diphosphate aldolase GatY/KbaY: gatY (CFSAN002050_23245); D-tagatose-1,6-bisphosphate aldolase subunit GatZ/KbaZ: CFSAN002050_23250.
  D-Tagatose 6-phosphate <=> D-Tagatose 1,6-bisphosphate. CTP + D-Tagatose 6-phosphate <=> CDP + D-Tagatose 1,6-bisphosphate (R03237, EC 2.7.1.11). Catalysed by 6-phosphofructokinase 1: CFSAN002050_03200; 6-phosphofructokinase 2: CFSAN002050_13030.
  D-Tagatose 6-phosphate <=> D-Tagatose 1,6-bisphosphate. UTP + D-Tagatose 6-phosphate <=> UDP + D-Tagatose 1,6-bisphosphate (R03238, EC 2.7.1.11). Catalysed by 6-phosphofructokinase 1: CFSAN002050_03200; 6-phosphofructokinase 2: CFSAN002050_13030.
  D-Tagatose 6-phosphate <=> D-Tagatose 1,6-bisphosphate. ITP + D-Tagatose 6-phosphate <=> IDP + D-Tagatose 1,6-bisphosphate (R03239, EC 2.7.1.11). Catalysed by 6-phosphofructokinase 1: CFSAN002050_03200; 6-phosphofructokinase 2: CFSAN002050_13030.
  Galactitol => Galactitol 1-phosphate. Galactitol + Protein N(pi)-phospho-L-histidine <=> Galactitol 1-phosphate + Protein histidine (R05570, EC 2.7.1.200). Catalysed by galactitol PTS system EIIA component: CFSAN002050_14480, CFSAN002050_23255; galactitol PTS system EIIB component: CFSAN002050_14465, CFSAN002050_23260; galactitol PTS system EIIC component: CFSAN002050_14470, gatC (CFSAN002050_23265).
  Galactitol 1-phosphate => D-Tagatose 6-phosphate. Galactitol 1-phosphate + NAD+ <=> D-Tagatose 6-phosphate + NADH + H+ (R05571, EC 1.1.1.251). Catalysed by galactitol-1-phosphate 5-dehydrogenase: CFSAN002050_23270.
  alpha-D-Glucose <=> alpha-D-Glucose 6-phosphate. ATP + alpha-D-Glucose <=> ADP + alpha-D-Glucose 6-phosphate (R01786, EC 2.7.1.2). Catalysed by glucokinase: glk (CFSAN002050_18955).
  alpha-D-Galactosyl-(1->3)-1D-myo-inositol <=> D-Galactose + myo-Inositol. alpha-D-Galactosyl-(1->3)-1D-myo-inositol + H2O <=> myo-Inositol + D-Galactose (R01194, EC 3.2.1.22). Catalysed by alpha-galactosidase: CFSAN002050_04745.
  Raffinose => Sucrose. Raffinose + H2O <=> D-Galactose + Sucrose (R01103, EC 3.2.1.22). Catalysed by alpha-galactosidase: CFSAN002050_04745.
  Sucrose => D-Glucose + D-Fructose. Sucrose + H2O <=> D-Fructose + D-Glucose (R00801, EC 3.2.1.20). Catalysed by alpha-glucosidase: CFSAN002050_08605.
  Melibiose => D-Galactose + D-Glucose. Melibiose + H2O <=> D-Galactose + D-Glucose (R01101, EC 3.2.1.22). Catalysed by alpha-galactosidase: CFSAN002050_04745.
  Stachyose => D-Galactose + Raffinose. Stachyose + H2O <=> Raffinose + D-Galactose (R03634, EC 3.2.1.22). Catalysed by alpha-galactosidase: CFSAN002050_04745.
  D-Gal alpha 1->6D-Gal alpha 1->6D-Glucose => Melibiose + D-Galactose. D-Gal alpha 1->6D-Gal alpha 1->6D-Glucose + H2O <=> D-Galactose + Melibiose (R05549, EC 3.2.1.22). Catalysed by alpha-galactosidase: CFSAN002050_04745.
  D-Glucose 1-phosphate <=> UDP-glucose. UTP + D-Glucose 1-phosphate <=> Diphosphate + UDP-glucose (R00289, EC 2.7.7.9). Catalysed by UTP--glucose-1-phosphate uridylyltransferase: CFSAN002050_17425, CFSAN002050_15225.
  D-Glucose 1-phosphate <=> alpha-D-Glucose 6-phosphate (R00959, EC 5.4.2.2). Catalysed by phosphoglucomutase: CFSAN002050_10105.
  3-beta-D-Galactosyl-sn-glycerol <=> Glycerol + D-Galactose. 3-beta-D-Galactosyl-sn-glycerol + H2O <=> D-Galactose + Glycerol (R01104, EC 3.2.1.22). Catalysed by alpha-galactosidase: CFSAN002050_04745.
  Epimelibiose <=> D-Mannose + D-Galactose. Epimelibiose + H2O <=> D-Mannose + D-Galactose (R01329, EC 3.2.1.22). Catalysed by alpha-galactosidase: CFSAN002050_04745.
  Melibiitol <=> D-Sorbitol + D-Galactose. Melibiitol + H2O <=> D-Sorbitol + D-Galactose (R02926, EC 3.2.1.22). Catalysed by alpha-galactosidase: CFSAN002050_04745.

## Modules complete in this genome
  Galactonate degradation, De Ley-Doudoroff pathway, galactonate => glycerate-3P (M00552)
  Galactose degradation, Leloir pathway, galactose => alpha-D-glucose-1P (M00632)
  UDP-Gal biosynthesis, Gal => UDP-Gal (M00554)
